Pathway: Glycolysis / Gluconeogenesis - Campylobacter subantarcticus LMG 24377
KEGG pathway csf00010
Organism: Campylobacter subantarcticus LMG 24377 (Prokaryotes > Bacteria > Campylobacterota > Campylobacter)
Derived from the reference map by orthology, which does not show that the pathway is active here.
Class: Metabolism > Carbohydrate metabolism

Glycolysis is the process of converting glucose into pyruvate and generating small amounts of ATP (energy) and NADH (reducing power). It is a central pathway that produces important precursor metabolites: six-carbon compounds of glucose-6P and fructose-6P and three-carbon compounds of glycerone-P, glyceraldehyde-3P, glycerate-3P, phosphoenolpyruvate, and pyruvate. Acetyl-CoA, another important precursor metabolite, is produced by oxidative decarboxylation of pyruvate. When the enzyme genes of this pathway are examined in completely sequenced genomes, the reaction steps of three-carbon compounds from glycerone-P to pyruvate form a conserved core module, which is found in almost all organisms and which sometimes contains operon structures in bacterial genomes. Gluconeogenesis is a synthesis pathway of glucose from noncarbohydrate precursors. It is essentially a reversal of glycolysis with minor variations of alternative paths.

Gluconeogenesis, oxaloacetate => fructose-6P (module M00003, complete in this genome):
1) Oxaloacetate => Phosphoenolpyruvate. ATP + Oxaloacetate <=> ADP + Phosphoenolpyruvate + CO2 (R00341, EC 4.1.1.49). Catalysed by phosphoenolpyruvate carboxykinase (ATP): pckA (CSUB8523_1478).
2) Phosphoenolpyruvate <=> 2-Phospho-D-glycerate. 2-Phospho-D-glycerate <=> Phosphoenolpyruvate + H2O (R00658, EC 4.2.1.11). Catalysed by enolase 1/2/3: eno (CSUB8523_0156).
3) 2-Phospho-D-glycerate <=> 3-Phospho-D-glycerate (R01518, EC 5.4.2.11, 5.4.2.12). Catalysed by 2,3-bisphosphoglycerate-dependent phosphoglycerate mutase: CSUB8523_1103; 2,3-bisphosphoglycerate-independent phosphoglycerate mutase: pgm (CSUB8523_0281).
4) 3-Phospho-D-glycerate <=> 3-Phospho-D-glyceroyl phosphate. ATP + 3-Phospho-D-glycerate <=> ADP + 3-Phospho-D-glyceroyl phosphate (R01512, EC 2.7.2.3). Catalysed by phosphoglycerate kinase: pgk (CSUB8523_0436).
5) 3-Phospho-D-glyceroyl phosphate <=> D-Glyceraldehyde 3-phosphate. D-Glyceraldehyde 3-phosphate + Orthophosphate + NAD+ <=> 3-Phospho-D-glyceroyl phosphate + NADH + H+ (R01061, EC 1.2.1.12). Catalysed by glyceraldehyde 3-phosphate dehydrogenase (phosphorylating): gapA (CSUB8523_0437).
6) D-Glyceraldehyde 3-phosphate <=> Glycerone phosphate (R01015, EC 5.3.1.1). Catalysed by triosephosphate isomerase (TIM): tpiA (CSUB8523_0435).
7) Glycerone phosphate + D-Glyceraldehyde 3-phosphate <=> D-Fructose 1,6-bisphosphate. D-Fructose 1,6-bisphosphate <=> Glycerone phosphate + D-Glyceraldehyde 3-phosphate (R01068, EC 4.1.2.13). Catalysed by fructose-bisphosphate aldolase, class II: fbaA (CSUB8523_1182).
8) D-Fructose 1,6-bisphosphate => D-Fructose 6-phosphate. D-Fructose 1,6-bisphosphate + H2O <=> D-Fructose 6-phosphate + Orthophosphate (R00762, EC 3.1.3.11). Catalysed by fructose-1,6-bisphosphatase I: fbp (CSUB8523_0857).

Glycolysis (Embden-Meyerhof pathway), glucose => pyruvate (module M00001, partly present):
1) alpha-D-Glucose => alpha-D-Glucose 6-phosphate. Reaction R01786 or R02189 or R09085. No gene is listed for this step.
2) alpha-D-Glucose 6-phosphate <=> D-Fructose 6-phosphate (R13199, EC 5.3.1.9). Catalysed by glucose-6-phosphate isomerase: pgi (CSUB8523_0255).
3) D-Fructose 6-phosphate => D-Fructose 1,6-bisphosphate. Reaction R00756 or R05805. No gene is listed for this step.
4) D-Fructose 1,6-bisphosphate <=> Glycerone phosphate + D-Glyceraldehyde 3-phosphate. Reaction R01068 (fbaA), as in step 7 of module M00003.
5) Glycerone phosphate <=> D-Glyceraldehyde 3-phosphate. Reaction R01015 (tpiA), as in step 6 of module M00003.
6) D-Glyceraldehyde 3-phosphate <=> 3-Phospho-D-glyceroyl phosphate. Reaction R01061 (gapA), as in step 5 of module M00003.
7) 3-Phospho-D-glyceroyl phosphate <=> 3-Phospho-D-glycerate. Reaction R01512 (pgk), as in step 4 of module M00003.
8) 3-Phospho-D-glycerate <=> 2-Phospho-D-glycerate. Reaction R01518 (CSUB8523_1103, pgm), as in step 3 of module M00003.
9) 2-Phospho-D-glycerate <=> Phosphoenolpyruvate. Reaction R00658 (eno), as in step 2 of module M00003.
10) Phosphoenolpyruvate => Pyruvate. ATP + Pyruvate <=> ADP + Phosphoenolpyruvate (R00200, EC 2.7.1.40). Catalysed by pyruvate kinase: pykF (CSUB8523_0500).

Further reactions:
- Pyruvate <=> Acetyl-CoA. 2 Reduced ferredoxin + Acetyl-CoA + CO2 + 2 H+ <=> 2 Oxidized ferredoxin + Pyruvate + CoA (R01196, EC 1.2.7.1, 1.2.7.11). Catalysed by 2-oxoglutarate/2-oxoacid ferredoxin oxidoreductase subunit alpha: oorA (CSUB8523_0960); 2-oxoglutarate/2-oxoacid ferredoxin oxidoreductase subunit beta: oorB (CSUB8523_0959); pyruvate-ferredoxin/flavodoxin oxidoreductase: por (CSUB8523_0406).
- alpha-D-Glucose 6-phosphate <=> beta-D-Glucose 6-phosphate (R02739, EC 5.3.1.9). Catalysed by glucose-6-phosphate isomerase: pgi.
- alpha-D-Glucose 6-phosphate <=> beta-D-Fructose 6-phosphate (R02740, EC 5.3.1.9). Catalysed by glucose-6-phosphate isomerase: pgi.
- Ethanol <=> Acetaldehyde. Ethanol + NADP+ <=> Acetaldehyde + NADPH + H+ (R00746, EC 1.1.1.2). Catalysed by alcohol dehydrogenase (NADP+): CSUB8523_0355.
- D-Glucose 1-phosphate <=> alpha-D-Glucose 6-phosphate (R00959, EC 5.4.2.2). Catalysed by phosphomannomutase / phosphoglucomutase: CSUB8523_0266.

Modules complete in this genome:
- Glycolysis, core module involving three-carbon compounds (M00002)
- Gluconeogenesis, oxaloacetate => fructose-6P (M00003)
- Pyruvate oxidation, pyruvate => acetyl-CoA (M00307)
